Shewanella_oneidensis_MR-1_SEED_model (yw595/SEED): One carbon pool by folate
Organism: Shewanella oneidensis
6 reactions and 5 genes.
The model file names no subsystems; reactions are grouped by the subsystem or pathway that their identifiers have in BiGG, VMH, KEGG or MetaCyc, so a group may be only a fragment of its pathway.

1. 5,10-methylenetetrahydrofolate:NADP+ oxidoreductase (rxn00907_2), EC 1.5.1.5
   NADP + 5-10-Methylenetetrahydrofolate <=> NADPH + 5-10-Methenyltetrahydrofolate  (cytosol)
   Genes: peg.1606

2. 5,10-Methenyltetrahydrofolate 5-hydrolase(decyclizing) (rxn01211_2), EC 6.3.4.3
   H2O + 5-10-Methenyltetrahydrofolate <=> H+ + 10-Formyltetrahydrofolate  (cytosol)
   Genes: peg.1606

3. 10-Formyltetrahydrofolate:L-methionyl-tRNA N-formyltransferase (rxn06538_2), EC 2.1.2.9
   10-Formyltetrahydrofolate + L-Methionyl-tRNA => H+ + Tetrahydrofolate + N-Formylmethionyl-tRNA  (cytosol)
   Genes: peg.31

4. 5,6,7,8-Tetrahydrofolate:NADP+ oxidoreductase (rxn00686_2), EC 1.5.1.3
   NADP + Tetrahydrofolate <=> NADPH + H+ + Dihydrofolate  (cytosol)
   Genes: peg.3283

5. Formate:tetrahydrofolate ligase (ADP-forming) (rxn00690_2), EC 3.5.4.9
   ATP + Formate + Tetrahydrofolate => ADP + Phosphate + 10-Formyltetrahydrofolate  (cytosol)
   Genes: peg.513

6. 5-methyltetrahydrofolate:NAD+ oxidoreductase (rxn04954_2), EC 1.5.1.20
   NADH + H+ + 5-10-Methylenetetrahydrofolate => NAD + 5-Methyltetrahydrofolate  (cytosol)
   Genes: peg.3638

Genes: peg.3283, peg.31, peg.513, peg.1606, peg.3638